A. niger genome-scale model (spabinger/memosys): Phosphatidylcholine
Organism: Saccharomyces cerevisiae
10 reactions.

1. Glycerol-3-phosphate acyltransferase, EC 2.3.1.15
   0.01 Dodecanoyl-[acyl-carrier protein] + 0.044 Tetradecanoyl-[acyl-carrier protein] + 0.077 Tetradecenoyl-[acyl-carrier protein] + 0.224 Hexadecanoyl-[acyl-carrier protein] + 0.039 Hexadecenoyl-[acyl-carrier protein] + 0.018 Hexadecadienoyl-[acyl-carrier protein] + 0.048 Heptadecanoyl-[acyl-carrier protein] + 0.068 Octadecanoyl-[acyl-carrier protein] + 0.131 Octadecenoyl-[acyl-carrier protein] + 0.308 Octadecadienoyl-[acyl-carrier protein] + 0.021 Octadecatrienoyl-[acyl-carrier protein] + 0.012 Eicosanoyl-[acyl-carrier protein] + Glycerol 3-phosphate -> Acyl-carrier protein + 1-acyl-sn-glycerol-3-phosphate used for phosphatidylcholine  (cytoplasm)

2. 1-acylglycerol-3-phosphate acyltransferase, EC 2.3.1.51
   0.01 Dodecanoyl-[acyl-carrier protein] + 0.044 Tetradecanoyl-[acyl-carrier protein] + 0.077 Tetradecenoyl-[acyl-carrier protein] + 0.224 Hexadecanoyl-[acyl-carrier protein] + 0.039 Hexadecenoyl-[acyl-carrier protein] + 0.018 Hexadecadienoyl-[acyl-carrier protein] + 0.048 Heptadecanoyl-[acyl-carrier protein] + 0.068 Octadecanoyl-[acyl-carrier protein] + 0.131 Octadecenoyl-[acyl-carrier protein] + 0.308 Octadecadienoyl-[acyl-carrier protein] + 0.021 Octadecatrienoyl-[acyl-carrier protein] + 0.012 Eicosanoyl-[acyl-carrier protein] + 1-acyl-sn-glycerol-3-phosphate used for phosphatidylcholine -> Acyl-carrier protein + Phosphatidate used for phosphatidylcholine  (cytoplasm)

3. Cdp-diacylglycerol synthetase (phosphatidate cytidylyltransferase ), EC 2.7.7.41
   CTP + Phosphatidate used for phosphatidylcholine <-> Cdp-diacylglycerol used for phosphatidylcholine + Pyrophosphate  (cytoplasm)

4. Phosphatidylserine synthase, EC 2.7.8.8
   Cdp-diacylglycerol used for phosphatidylcholine + L-Serine <-> CMP + Phosphatidylserine used for phosphatidylcholine  (cytoplasm)

5. Phosphatidylserine decarboxylase, EC 4.1.1.65
   Phosphatidylserine used for phosphatidylcholine -> CO2 + Phosphatidylethanolamine used for phosphatidylcholine  (cytoplasm)

6. Phosphatidylethanolamine N-methyltransferase, EC 2.1.1.17
   Phosphatidylethanolamine used for phosphatidylcholine + S-Adenosyl-L-methionine, S-Adenosyl-L-methionine; Acylcarnitine -> Phosphatidyl-N-methylethanolamine + S-Adenosyl-L-homocysteine  (cytoplasm)

7. Methylene-fatty-acyl-phospholipid synthase, EC 2.1.1.71
   Phosphatidyl-N-methylethanolamine + S-Adenosyl-L-methionine, S-Adenosyl-L-methionine; Acylcarnitine -> Phosphatidyl-N-dimethylethanolamine + S-Adenosyl-L-homocysteine  (cytoplasm)

8. Methylene-fatty-acyl-phospholipid synthase, EC 2.1.1.71
   Phosphatidyl-N-dimethylethanolamine + S-Adenosyl-L-methionine, S-Adenosyl-L-methionine; Acylcarnitine -> Phosphatidylcholine + S-Adenosyl-L-homocysteine  (cytoplasm)

9. Glycerol-3-phosphate acyltransferase, EC 2.3.1.15
   0.01 Dodecanoyl-[acyl-carrier protein] + 0.044 Tetradecanoyl-[acyl-carrier protein] + 0.077 Tetradecenoyl-[acyl-carrier protein] + 0.224 Hexadecanoyl-[acyl-carrier protein] + 0.039 Hexadecenoyl-[acyl-carrier protein] + 0.018 Hexadecadienoyl-[acyl-carrier protein] + 0.048 Heptadecanoyl-[acyl-carrier protein] + 0.068 Octadecanoyl-[acyl-carrier protein] + 0.131 Octadecenoyl-[acyl-carrier protein] + 0.308 Octadecadienoyl-[acyl-carrier protein] + 0.021 Octadecatrienoyl-[acyl-carrier protein] + 0.012 Eicosanoyl-[acyl-carrier protein] + Glycerone phosphate (DHAP) -> Acyl-carrier protein + 1-acyl-sn-glycerone phosphate used for phosphatidylcholine  (cytoplasm)

10. Acyldihydroxyacetonephosphate reductase/ acylglycerone-phosphate reductase, EC 1.1.1.101
   NADPH + 1-acyl-sn-glycerone phosphate used for phosphatidylcholine -> NADP+ + 1-acyl-sn-glycerol-3-phosphate used for phosphatidylcholine  (cytoplasm)